One subsystem of AGORA2 Bifidobacterium bifidum LMG 13195, a genome-scale metabolic model of Bifidobacterium bifidum LMG 13195, version 2.01: 5 reactions and 12 genes.

reaction | equation | compartment | EC | gene rule | PMID
S-Alkyl-L-cysteine S-oxide alkyl-sulfenate-lyase | S-Alkyl-L-cysteine S-oxide <-> 2-aminoacrylic acid + Alkyl sulfenate | cytosol | - | WP_047290554.1 or LMG13195_RS08795 | -
thiol-containing-reductant:hydroperoxide oxidoreductase | 2 Aryl thiol + Hydroperoxide <-> H2O + alcohol + Oxidized thiol-containing reductant (R-S-S-R) | cytosol | - | WP_003818247.1 or WP_003811539.1 or WP_003817384.1 | -
S-Methyl-3-phospho-1-thio-D-glycerate phosphohydrolase | H2O + S-Methyl-3-phospho-1-thio-D-glycerate <-> H+ + S-Methyl-1-thio-D-glycerate + phosphate | cytosol | - | LMG13195_RS07540 | -
Thioredoxin reductase (EC 1.8.1.9) | H+ + NADPH + Oxidized thioredoxin <-> NADP+ + Reduced thioredoxin | cytosol | 1.8.1.9 | LMG13195_RS02420 or WP_003817381.1 or WP_003815910.1 | -
Thiosulfate thiol sulfurtransferase | 2 Reduced glutathione + thiosulfate(2-) <-> Oxidized glutathione + Hydrogen sulfide + Sulfite | cytosol | - | LMG13195_RS05620 or WP_003817118.1 or WP_003816904.1 | -

Genes: WP_047290554.1, LMG13195_RS08795, WP_003818247.1, WP_003811539.1, WP_003817384.1, LMG13195_RS07540, LMG13195_RS02420, WP_003817381.1, WP_003815910.1, LMG13195_RS05620, WP_003817118.1, WP_003816904.1

Subsystem: Sulfur metabolism